A KEGG organism pathway
Organism: Caloranaerobacter azorensis (Prokaryotes > Bacteria > other Bacillota > Caloranaerobacter)
Genes are placed on KEGG's reference pathway by orthology. The organism may not use every step.

## Reactions
- Acetaldehyde => Acetyl-CoA. Acetaldehyde + CoA + NAD+ <=> Acetyl-CoA + NADH + H+ (R00228, EC 1.2.1.10). Catalysed by acetaldehyde dehydrogenase / alcohol dehydrogenase: adhE (G3A45_08610).
- 1-Hydroxymethylnaphthalene => 1-Naphthaldehyde. 1-Hydroxymethylnaphthalene + NAD+ <=> 1-Naphthaldehyde + NADH + H+ (R06917, EC 1.1.1.1). Catalysed by acetaldehyde dehydrogenase / alcohol dehydrogenase: adhE; alcohol dehydrogenase: yiaY (G3A45_08695).
- (2-Naphthyl)methanol => 2-Naphthaldehyde. (2-Naphthyl)methanol + NAD+ <=> 2-Naphthaldehyde + NADH + H+ (R06927, EC 1.1.1.1). Catalysed by acetaldehyde dehydrogenase / alcohol dehydrogenase: adhE; alcohol dehydrogenase: yiaY.

The pathway described above: Degradation of aromatic compounds - Caloranaerobacter azorensis
KEGG pathway cazo01220
Class: Pathway map

Microorganisms are known to be capable of degrading diverse chemical substances including man-made chemicals in the environment that are mostly aromatic compounds. This diagram illustrates combination patterns of reaction modules for biodegradation of aromatic compounds, consisting of three main types of ring dihydroxylation modules, followed by meta- or ortho-cleavage modules, together with an optional preprocessing module for converting methyl group to carboxyl group on the aromatic ring.
